4,5-dichlorocatechol degradation in an organism or community that the file does not name
Subsystem of output (mishakula-group/BioEMMA_article), a genome-scale metabolic model of an organism or community that the file does not name. It holds 13 reactions and 9 genes.

1. 4-Carboxymethylenebut-2-en-4-olide lactonohydrolase (rxn02747_c0), EC 3.1.1.45
   H2O + 4-Carboxymethylenebut-2-en-4-olide -> H+ + Maleylacetate  (cytosol)
   Genes: BJKHBEAE_03105

2. 3-oxoadipate:NAD+ oxidoreductase (rxn02141_c0), EC 1.3.1.32
   H+ + NADH + Maleylacetate -> NAD + 3-Oxoadipate  (cytosol)
   Genes: BJKHBEAE_00715 or BJKHBEAE_02900 or BJKHBEAE_02964 or BJKHBEAE_03328 or BJKHBEAE_03393 or BJKHBEAE_03969 or BJKHBEAE_04001 or BJKHBEAE_04169

3. 3-oxoadipate:NADP+ oxidoreductase (rxn02142_c0), EC 1.3.1.32
   H+ + NADPH + Maleylacetate -> NADP + 3-Oxoadipate  (cytosol)
   Genes: BJKHBEAE_00715 or BJKHBEAE_02900 or BJKHBEAE_02964 or BJKHBEAE_03328 or BJKHBEAE_03393 or BJKHBEAE_03969 or BJKHBEAE_04001 or BJKHBEAE_04169

4. 5-fluoromuconolactone lactonohydrolase (rxn07908_c0), EC 3.1.1.45
   H2O + 5-Fluoromuconolactone <-> 2 H+ + Maleylacetate + F-  (cytosol)
   Genes: BJKHBEAE_03105

5. 4-fluoromuconolactone lactonohydrolase (rxn07909_c0), EC 3.1.1.45
   H2O + 4-Fluoromuconolactone <-> 2 H+ + Maleylacetate + F-  (cytosol)
   Genes: BJKHBEAE_03105

6. Protoanemonin lactonohydrolase (rxn03800_c0), EC 3.1.1.45
   H2O + Protoanemonin -> H+ + cis-Acetylacrylate  (cytosol)
   Genes: BJKHBEAE_03105

7. rxn03801 (rxn03801_c0), EC 3.1.1.45
   H2O + cis-2-Chlorodienelactone -> H+ + 2-Chloromaleylacetate  (cytosol)
   Genes: BJKHBEAE_03105

8. 4-carboxymethylenebut-2-en-4-olide lactonohydrolase (rxn04650_c0), EC 3.1.1.45
   H2O + 2,5-Dichloro-carboxymethylenebut-2-en-4-olide -> H+ + 2,5-Dichloro-4-oxohex-2-enedioate  (cytosol)
   Genes: BJKHBEAE_03105

9. 4-carboxymethylenebut-2-en-4-olide lactonohydrolase (rxn04653_c0), EC 3.1.1.45
   H2O + trans-4-Carboxymethylenebut-2-en-4-olide -> H+ + Maleylacetate  (cytosol)
   Genes: BJKHBEAE_03105

10. 2,3,5-trichlorodienelactone lactonohydrolase (rxn15998_c0), EC 3.1.1.45
   H2O + 2,3,5-Trichlorodienelactone -> H+ + 2,3,5-Trichloromaleylacetate  (cytosol)
   Genes: BJKHBEAE_03105

11. dienelactone hydrolase (rxn16082_c0), EC 3.1.1.45
   H2O + 3-Chloro-2-methyldienelactone -> H+ + 3-Chloro-2-methylmaleylacetate  (cytosol)
   Genes: BJKHBEAE_03105

12. dienelactone hydrolase (rxn16084_c0), EC 3.1.1.45
   H2O + 2-Chloro-5-methyl-cis-dienelactone -> H+ + 2-Chloro-5-methylmaleylacetate  (cytosol)
   Genes: BJKHBEAE_03105

13. maleylacetate reductase (rxn16086_c0), EC 1.3.1.32
   H+ + NADH + 5-Methylmaleylacetate -> NAD + 2-Methyl-3-oxoadipate  (cytosol)
   Genes: BJKHBEAE_00715 or BJKHBEAE_02900 or BJKHBEAE_02964 or BJKHBEAE_03328 or BJKHBEAE_03393 or BJKHBEAE_03969 or BJKHBEAE_04001 or BJKHBEAE_04169